De Novo Triacylglycerol Biosynthesis TG(8:0/a-17:0/i-24:0) (SMP0106554, PW107595)

Organism: Rattus norvegicus
Category: Metabolic

Description
A triglyceride (TG, triacylglycerol, TAG, or triacylglyceride) is an ester derived from glycerol and three fatty acids. Triglycerides are the main constituents of body fat in humans and other animals, as well as vegetable fat. They are also present in the blood to enable the bidirectional transference of adipose fat and blood glucose from the liver, and are a major component of human skin oils (Wikipedia). De novo biosynthesis of triglycerides is also known as the phosphatidic acid pathway, and it is mainly associated with the liver and adipose tissue. All membrane-localized enzymes are coloured dark green in the image. First, dihydroxyacetone phosphate (or glycerone phosphate) from glycolysis is used by the cytosolic enzyme glycerol-3-phosphate dehydrogenase [NAD(+)] to synthesize sn-glycerol 3-phosphate. Second, the mitochondrial outer membrane enzyme glycerol-3-phosphate acyltransferase esterifies an acyl-group to the sn-1 position of sn-glycerol 3-phosphate to form 1-acyl-sn-glycerol 3-phosphate (lysophosphatidic acid or LPA). The next three steps are localized to the endoplasmic reticulum membrane. The enzyme 1-acyl-sn-glycerol-3-phosphate acyltransferase converts LPA into phosphatidic acid (1,2-diacyl-sn-glycerol 3-phosphate) by esterifying an acyl-group to the sn-2 position of the glycerol backbone. Next, magnesium-dependent phosphatidate phosphatase catalyzes the conversion of phosphatidic acid into diacylglycerol. Last, the enzyme diacylglycerol O-acyltransferase synthesizes triacylglycerol from diacylglycerol and a fatty acyl-CoA.

Reactions and transport
1. NADH + Dihydroxyacetone phosphate + Hydrogen Ion => NAD + Glycerol 3-phosphate; enzyme: Glycerol-3-phosphate dehydrogenase [NAD(+)], cytoplasmic (Gpd1l)
2. Octanoyl-CoA + Glycerol 3-phosphate => Coenzyme A + LPA(8:0/0:0); enzyme: Glycerol-3-phosphate acyltransferase 2, mitochondrial (Gpat2)
3. Transport: LPA(8:0/0:0) [Mitochondrial Outer Membrane] => LPA(8:0/0:0) [Endoplasmic Reticulum Membrane]
4. LPA(8:0/0:0) + Anteisoheptadecanoyl-CoA => Coenzyme A + PA(8:0/a-17:0); enzyme: 1-acylglycerol-3-phosphate O-acyltransferase 1
5. PA(8:0/a-17:0) + Water => DG(8:0/a-17:0/0:0) + Phosphate; enzyme: Lipin 2
6. Isotetracosanoyl-CoA + DG(8:0/a-17:0/0:0) => Coenzyme A + TG(8:0/a-17:0/i-24:0); enzyme: Diacylglycerol O-acyltransferase (Dgat1)

Linked pathways
Glycolysis via Dihydroxyacetone phosphate

Proteins
Glycerol-3-phosphate dehydrogenase [NAD(+)] (Gpd1l, D3ZAP9); Glycerol-3-phosphate acyltransferase 2, mitochondrial (Gpat2, D3ZI76); 1-acylglycerol-3-phosphate O-acyltransferase 1; Lipin 2; Diacylglycerol O-acyltransferase 1 (Dgat1, Q9ERM3)

Metabolites
Anteisoheptadecanoyl-CoA; Coenzyme A; DG(8:0/a-17:0/0:0); Dihydroxyacetone phosphate; Glycerol 3-phosphate; Hydrogen Ion; Isotetracosanoyl-CoA; LPA(8:0/0:0); NAD; NADH; Octanoyl-CoA; PA(8:0/a-17:0); Phosphate; TG(8:0/a-17:0/i-24:0); Water